Biosynthesis of type II polyketide backbone - Kitasatospora sp. NA04385
KEGG pathway kis01056
Organism: Kitasatospora sp. NA04385 (Prokaryotes > Bacteria > Actinomycetota > Kitasatospora)
The steps and any description are KEGG's general ones. This genome's genes are matched to them by orthology.
Only part of this genome's gene assignments is listed here.
Class: Metabolism > Metabolism of terpenoids and polyketides

Reactions:
- Malonyl-CoA => 3,5,7,9,11,13,15-Heptaoxo-hexadecanoyl-[acp]. 8 Malonyl-CoA + Acyl-carrier protein <=> 3,5,7,9,11,13,15-Heptaoxo-hexadecanoyl-[acp] + 8 CO2 + 8 CoA (R09258, EC 2.3.1.-). Catalysed by minimal PKS ketosynthase (KS/KS alpha): HUT16_23685; minimal PKS chain-length factor (CLF/KS beta): HUT16_23690; minimal PKS acyl carrier protein: HUT16_23695.
- 3,5,7,9,11,13,15-Heptaoxo-hexadecanoyl-[acp] <=> 7,9,12-Octaketide intermediate 1 (R09259). Catalysed by minimal PKS ketosynthase (KS/KS alpha): HUT16_23685; minimal PKS chain-length factor (CLF/KS beta): HUT16_23690; minimal PKS acyl carrier protein: HUT16_23695.
- 7,9,12-Octaketide intermediate 1 => 7,9,12-Octaketide intermediate 2. 7,9,12-Octaketide intermediate 1 + NADPH + H+ <=> 7,9,12-Octaketide intermediate 2 + NADP+ (R09262, EC 1.1.1.-). Catalysed by ketoreductase: HUT16_23705.
- Malonamoyl-[acyl-carrier protein] + Malonyl-CoA => 18-Carbamoyl-3,5,7,9,11,13,15,17-octaoxooctadecanoyl-[acp]. Malonamoyl-[acyl-carrier protein] + 8 Malonyl-CoA <=> 18-Carbamoyl-3,5,7,9,11,13,15,17-octaoxooctadecanoyl-[acp] + 8 CO2 + 8 CoA (R11516, EC 2.3.1.260). Catalysed by minimal PKS ketosynthase (KS/KS alpha): HUT16_23685; minimal PKS chain-length factor (CLF/KS beta): HUT16_23690; minimal PKS acyl carrier protein: HUT16_23695.
- 18-Carbamoyl-3,5,7,9,11,13,15,17-octaoxooctadecanoyl-[acp] => C-9 Reduced nonaketamide. 18-Carbamoyl-3,5,7,9,11,13,15,17-octaoxooctadecanoyl-[acp] + NADPH + H+ <=> C-9 Reduced nonaketamide + NADP+ (R06642, EC 1.1.1.-). Catalysed by ketoreductase: HUT16_23705.
- Malonyl-CoA => 3,5,7,9,11,13,15,17,19-Nonaoxo-eicosanoyl-[acp]. 10 Malonyl-CoA + Acyl-carrier protein <=> 3,5,7,9,11,13,15,17,19-Nonaoxo-eicosanoyl-[acp] + 10 CO2 + 10 CoA (R06643, EC 2.3.1.235, 2.3.1.-). Catalysed by minimal PKS ketosynthase (KS/KS alpha): HUT16_23685; minimal PKS chain-length factor (CLF/KS beta): HUT16_23690; minimal PKS acyl carrier protein: HUT16_23695.
- 7,9,12-Decaketide intermediate 1 => 7,9,12-Decaketide intermediate 2. 7,9,12-Decaketide intermediate 1 + NADPH + H+ <=> 7,9,12-Decaketide intermediate 2 + NADP+ (R09263, EC 1.1.1.-). Catalysed by ketoreductase: HUT16_23705.
- Acetyl-CoA + Malonyl-CoA => 3,5,7,9,11,13,15-Heptaoxo-hexadecanoyl-[acp]. Acetyl-CoA + 7 Malonyl-CoA + Acyl-carrier protein <=> 3,5,7,9,11,13,15-Heptaoxo-hexadecanoyl-[acp] + 7 CO2 + 7 CoA (R06635, EC 2.3.1.-). Catalysed by minimal PKS ketosynthase (KS/KS alpha): HUT16_23685; minimal PKS chain-length factor (CLF/KS beta): HUT16_23690; minimal PKS acyl carrier protein: HUT16_23695.
- Butanoyl-CoA + Malonyl-CoA => 3,5,7,9,11,13,15-Heptaoxo-octadecanoyl-[acp]. Butanoyl-CoA + 7 Malonyl-CoA + Acyl-carrier protein <=> 3,5,7,9,11,13,15-Heptaoxo-octadecanoyl-[acp] + 7 CO2 + 7 CoA (R06637, EC 2.3.1.-). Catalysed by minimal PKS ketosynthase (KS/KS alpha): HUT16_23685; minimal PKS chain-length factor (CLF/KS beta): HUT16_23690; minimal PKS acyl carrier protein: HUT16_23695.
- Malonyl-CoA + Propanoyl-CoA => 3,5,7,9,11,13,15,17,19-Nonaoxo-henicosanoyl-[acp]. Propanoyl-CoA + 9 Malonyl-CoA + Acyl-carrier protein <=> 3,5,7,9,11,13,15,17,19-Nonaoxo-henicosanoyl-[acp] + 9 CO2 + 9 CoA (R06644, EC 2.3.1.-). Catalysed by minimal PKS ketosynthase (KS/KS alpha): HUT16_23685; minimal PKS chain-length factor (CLF/KS beta): HUT16_23690; minimal PKS acyl carrier protein: HUT16_23695.
- Links 7,9,12-Decaketide intermediate 4 and 7,9,12-Decaketide intermediate 5. 7,9,12-Decaketide intermediate 4 + NADPH + H+ <=> 7,9,12-Decaketide intermediate 5 + NADP+ (R09264, EC 1.1.1.-). Catalysed by ketoreductase: HUT16_23705.
- Butanoyl-CoA + Malonyl-CoA => 3,5,7,9,11,13,15,17,19-Nonaoxo-docosanoyl-[acp]. Butanoyl-CoA + 9 Malonyl-CoA + Acyl-carrier protein <=> 3,5,7,9,11,13,15,17,19-Nonaoxo-docosanoyl-[acp] + 9 CO2 + 9 CoA (R06645, EC 2.3.1.-). Catalysed by minimal PKS ketosynthase (KS/KS alpha): HUT16_23685; minimal PKS chain-length factor (CLF/KS beta): HUT16_23690; minimal PKS acyl carrier protein: HUT16_23695.
